One subsystem of 1010840.4 (emmamglass/PATHGENN), a genome-scale metabolic model of Streptococcus pyogenes MGAS1882: 4 reactions and 10 genes.
The model file names no subsystems; reactions are grouped by the subsystem or pathway that their identifiers have in BiGG, VMH, KEGG or MetaCyc, so a group may be only a fragment of its pathway.
Identifiers like stg:MGAS15252_0794 are KEGG genes, often of other species, which seem to stand in for this genome's matching genes.

- 4-Nitrophenyl phosphate + H2O <-> PNP + Phosphate in the cytosol. 4-Nitrophenylphosphatase (EC 3.1.3.1, 3.1.3.2, 3.1.3.41), encoded by stg:MGAS15252_0794 or bph:Bphy_7446.
- 3-Hydroxy-5-oxohexanoate + Acetyl-CoA <-> 3-Hydroxy-5-oxohexanoyl-CoA + Acetate in the cytosol. 3-hydroxy-5-oxohexanoyl-CoA:acetate CoA-transferase (EC 2.8.3.-, 2.8.3.8), encoded by stg:MGAS15252_1241 or spg:SpyM3_0109 or spy:SPy_0142 or stx:MGAS1882_1303.
- Benzamide + H2O -> Benzoate + NH3 in the cytosol. Acylamide aminohydrolase (EC 3.5.1.4), encoded by vei:Veis_0353 or lagg:B0E33_10030 or stg:MGAS15252_0730.
- Benzoyl phosphate + H2O -> Phosphate + H+ + Benzoate in the cytosol. Benzoyl phosphate phosphohydrolase (EC 3.6.1.7), encoded by spm:spyM18_0405.

Subsystem: Aminobenzoate degradation